One subsystem of kegg_model (ArnaudBelcour/kegg2bipartitegraph), a genome-scale metabolic model of an organism or community that the file does not name: 40 reactions and 26 genes.

1. NAD-dependent threonine 4-phosphate dehydrogenase
   O-Phospho-4-hydroxy-L-threonine + NAD+ -> 2-Amino-3-oxo-4-phosphonooxybutyrate + NADH + H+  (cytosol)
   Genes: K00097

2. rxn05116
   2-Amino-3-oxo-4-phosphonooxybutyrate -> 3-Amino-2-oxopropyl phosphate + CO2  (cytosol)
   Genes: K00097

3. pyridoxine 5'-phosphate synthase
   3-Amino-2-oxopropyl phosphate + 1-Deoxy-D-xylulose 5-phosphate -> Pyridoxine phosphate + Orthophosphate + 2 H2O  (cytosol)
   Genes: K03474

4. pyridoxine 5'-phosphate:oxygen oxidoreductase
   Pyridoxine phosphate + Oxygen -> Hydrogen peroxide + Pyridoxal phosphate  (cytosol)
   Genes: K00275 or K23998

5. pyridoxal-5'-phosphate phosphohydrolase
   Pyridoxal phosphate + H2O -> Pyridoxal + Orthophosphate  (cytosol)
   Genes: K07758 or K13248 or K28853 or K28854

6. pyridoxal:oxygen 4-oxidoreductase
   Pyridoxal + Oxygen + H2O -> 4-Pyridoxate + Hydrogen peroxide  (cytosol)
   Genes: K00157

7. rxn11565
   4-Pyridoxate + Acceptor -> 2-Methyl-3-hydroxy-5-formylpyridine-4-carboxylate + Reduced acceptor  (cytosol)
   Genes: K18611

8. ATP:pyridoxal 5'-phosphotransferase
   ATP + Pyridoxal -> ADP + Pyridoxal phosphate  (cytosol)
   Genes: K00868

9. pyridoxal:NAD+ 4-oxidoreductase
   Pyridoxal + NAD+ -> 4-Pyridoxolactone + NADH + H+  (cytosol)
   Genes: K18609

10. 4-pyridoxolactone lactonohydrolase
   4-Pyridoxolactone + H2O -> 4-Pyridoxate  (cytosol)
   Genes: K18610

11. 5-formyl-3-hydroxy-2-methylpyridine-4-carboxylate:NAD+ 5-oxidoreductase
   3-Hydroxy-2-methylpyridine-4,5-dicarboxylate + NADH + H+ -> 2-Methyl-3-hydroxy-5-formylpyridine-4-carboxylate + H2O + NAD+  (cytosol)
   Genes: K18612

12. ATP:pyridoxal 5'-phosphotransferase
   ATP + Pyridoxamine -> ADP + Pyridoxamine phosphate  (cytosol)
   Genes: K00868

13. pyridoxamine-5'-phosphate:oxygen oxidoreductase (deaminating)
   Pyridoxamine phosphate + H2O + Oxygen -> Pyridoxal phosphate + Ammonia + Hydrogen peroxide  (cytosol)
   Genes: K00275 or K23998

14. pyridoxamine-5'-phosphate:2-oxoglutarate aminotransferase (D-glutamate-forming)
   Pyridoxamine phosphate + 2-Oxoglutarate -> Pyridoxal phosphate + D-Glutamate  (cytosol)

15. pyridoxamine:oxaloacetate aminotransferase
   Pyridoxamine + Oxaloacetate -> Pyridoxal + L-Aspartate  (cytosol)

16. D-erythrose 4-phosphate:NAD+ oxidoreductase
   D-Erythrose 4-phosphate + NAD+ + H2O -> 4-Phospho-D-erythronate + NADH + H+  (cytosol)
   Genes: K03472

17. 4-phospho-D-erythronate:NAD+ 2-oxidoreductase
   4-Phospho-D-erythronate + NAD+ -> 2-Oxo-3-hydroxy-4-phosphobutanoate + NADH + H+  (cytosol)
   Genes: K03473

18. D-ribose 5-phosphate,D-glyceraldehyde 3-phosphate pyridoxal 5'-phosphate-lyase (glutamine-hydrolyzing)
   D-Ribose 5-phosphate + D-Glyceraldehyde 3-phosphate + L-Glutamine -> Pyridoxal phosphate + L-Glutamate + 3 H2O + Orthophosphate  (cytosol)
   Genes: K06215 or K08681

19. pyridoxamine:pyruvate aminotransferase
   Pyridoxamine + Pyruvate -> Pyridoxal + L-Alanine  (cytosol)
   Genes: K18608

20. O-phospho-4-hydroxy-L-threonine:2-oxoglutarate aminotransferase
   O-Phospho-4-hydroxy-L-threonine + 2-Oxoglutarate -> 2-Oxo-3-hydroxy-4-phosphobutanoate + L-Glutamate  (cytosol)
   Genes: K00831

21. pyridoxamine:oxygen oxidoreductase (deaminating)
   Pyridoxamine + H2O + Oxygen -> Pyridoxal + Ammonia + Hydrogen peroxide  (cytosol)
   Genes: K00275 or K23998

22. rxn11664
   Glycolaldehyde + 2-Oxobutanoate + Alanine -> Pyridoxine  (cytosol)

23. pyridoxine:NADP+ 4-oxidoreductase
   Pyridoxine + NADP+ -> Pyridoxal + NADPH + H+  (cytosol)
   Genes: K05275

24. primary alcohol:(acceptor) oxidoreductase
   Pyridoxine + Oxygen -> Isopyridoxal + Hydrogen peroxide  (cytosol)

25. isopyridoxal:NAD+ oxidoreductase (5-pyridoxolactone-forming)
   Isopyridoxal + NAD+ -> 5-Pyridoxolactone + NADH + H+  (cytosol)

26. isopyridoxal:NAD+ oxidoreductase (5-pyridoxate-forming)
   Isopyridoxal + NAD+ + H2O -> 3-Hydroxy-4-hydroxymethyl-2-methylpyridine-5-carboxylate + NADH + H+  (cytosol)

27. rxn03149
   3-Hydroxy-4-hydroxymethyl-2-methylpyridine-5-carboxylate -> 5-Pyridoxolactone + H2O  (cytosol)

28. 5-pyridoxate,NADPH:oxygen oxidoreductase (ring-opening)
   3-Hydroxy-4-hydroxymethyl-2-methylpyridine-5-carboxylate + Oxygen + NADPH + H+ -> 2-(Hydroxymethyl)-3-(acetamidomethylene)succinate + NADP+  (cytosol)

29. 2-(hydroxymethyl)-3-(acetamidomethylene)succinate amidohydrolase
   2-(Hydroxymethyl)-3-(acetamidomethylene)succinate + 2 H2O -> Acetate + 2-(Hydroxymethyl)-4-oxobutanoate + Ammonia + CO2  (cytosol)

30. pyridoxine:oxygen oxidoreductase (deaminating)
   Pyridoxine + Oxygen -> Pyridoxal + Hydrogen peroxide  (cytosol)
   Genes: K00275 or K18607 or K23998

31. pyridoxine-5'-phosphate phosphohydrolase
   Pyridoxine + Orthophosphate -> Pyridoxine phosphate + H2O  (cytosol)
   Genes: K07758 or K13248 or K28854

32. ATP:pyridoxine 5'-phosphotransferase
   ATP + Pyridoxine -> ADP + Pyridoxine phosphate  (cytosol)
   Genes: K00868

33. rxn01400
   Pyridoxine -> 1-Deoxy-D-xylulose + 4-Hydroxy-L-threonine  (cytosol)

34. pyridoxamine:2-oxoglutarate aminotransferase
   Pyridoxamine + 2-Oxoglutarate -> Pyridoxal + D-Glutamate  (cytosol)

35. 3-hydroxy-2-methylpyridine-4,5-dicarboxylate 4-carboxy-lyase
   3-Hydroxy-2-methylpyridine-4,5-dicarboxylate -> 3-Hydroxy-2-methylpyridine-5-carboxylate + CO2  (cytosol)
   Genes: K18613

36. 3-hydroxy-2-methylpyridine-5-carboxylate,NADPH:oxygen oxidoreductase (ring-opening)
   3-Hydroxy-2-methylpyridine-5-carboxylate + Oxygen + NADPH + H+ -> 2-(Acetamidomethylene)succinate + NADP+  (cytosol)
   Genes: K18071

37. 2-(acetamidomethylene)succinate amidohydrolase (deaminating, decarboxylating)
   2-(Acetamidomethylene)succinate + 2 H2O -> Acetate + Succinate semialdehyde + Ammonia + CO2  (cytosol)
   Genes: K18614

38. 3-hydroxy-2-methylpyridine-5-carboxylate,NADH:oxygen oxidoreductase (ring-opening)
   3-Hydroxy-2-methylpyridine-5-carboxylate + Oxygen + NADH + H+ -> 2-(Acetamidomethylene)succinate + NAD+  (cytosol)
   Genes: K18071

39. pyridoxamine-5'-phosphate phosphohydrolase
   Pyridoxamine + Orthophosphate -> Pyridoxamine phosphate + H2O  (cytosol)
   Genes: K07758 or K13248

40. O-phospho-4-hydroxy-L-threonine phospho-lyase (adding water)
   O-Phospho-4-hydroxy-L-threonine + H2O -> 4-Hydroxy-L-threonine + Orthophosphate  (cytosol)
   Genes: K01733

Genes: K05275, K18071, K00097, K18612, K00157, K00868, K00275, K23998, K07758, K13248, K28853, K28854, K03473, K03472, K06215, K08681, K18608, K00831, K18610, K18611, K03474, K18607, K18609, K18614, K18613, K01733

Subsystem: Vitamin B6 metabolism